One subsystem of 2026098.4 (emmamglass/Gardnerella_Pangenome), a genome-scale metabolic model of Bifidobacteriaceae bacterium NR026: 10 reactions and 1 gene.
The model file names no subsystems; reactions are grouped by the subsystem or pathway that their identifiers have in BiGG, VMH, KEGG or MetaCyc, so a group may be only a fragment of its pathway.
Gene identifiers with a prefix, such as sper:EW093_07135, appear to be sequence matches in KEGG and can belong to other species.

reaction | equation | compartment | EC | gene rule | PMID
rxn11714 | (5Z,8Z,11Z,14Z,17Z)-Icosapentaenoyl-CoA + H2O => Eicosapentaenoic acid + CoA + H+ | cytosol | 3.1.2.2 | sper:EW093_07135 | -
rxn11717 | 8,11,14-Icosatrienoyl-CoA + H2O => 8,11,14-Icosatrienoate + CoA + H+ | cytosol | 3.1.2.2 | sper:EW093_07135 | -
Arachidoyl-Coa Hydrolase | Icosanoyl-CoA + H2O => Arachidic acid + CoA + H+ | cytosol | 3.1.2.2 | sper:EW093_07135 | -
Oleoyl-CoA hydrolase | Oleoyl-CoA + H2O => Oleate + CoA + H+ | cytosol | 3.1.2.-, 3.1.2.2 | sper:EW093_07135 | -
rxn11713 | alpha-Linolenoyl-CoA + H2O => Linolenate + CoA + H+ | cytosol | 3.1.2.2 | sper:EW093_07135 | -
Stearoyl-CoA hydrolase | strcoa + H2O => ocdca + CoA + H+ | cytosol | 3.1.2.2 | sper:EW093_07135 | -
rxn11715 | (4Z,7Z,10Z,13Z,16Z,19Z)-Docosahexaenoyl-CoA + H2O => Docosahexaenoic acid + CoA + H+ | cytosol | 3.1.2.2 | sper:EW093_07135 | -
LINOLEOYL-RXN | Linoleoyl-CoA + H2O => Linoleate + CoA + H+ | cytosol | 3.1.2.-, 3.1.2.2 | sper:EW093_07135 | -
rxn11716 | gamma-Linolenoyl-CoA + H2O => Gamolenic acid + CoA + H+ | cytosol | 3.1.2.2 | sper:EW093_07135 | -
R08183 | Arachidonyl-CoA + H2O => Arachidonate + CoA + H+ | cytosol | 3.1.2.2 | sper:EW093_07135 | -

Subsystem: Biosynthesis of unsaturated fatty acids